Carbon fixation in photosynthetic organisms - Staphylococcus aureus subsp. aureus ST228/18583 (MRSA)
KEGG pathway sauy00710
Organism: Staphylococcus aureus subsp. aureus ST228/18583 (MRSA) (Prokaryotes > Bacteria > Bacilli > Staphylococcus)
Derived from the reference map by orthology, which does not show that the pathway is active here.
Class: Metabolism > Energy metabolism

## Reductive pentose phosphate cycle (Calvin cycle) (module M00165, partly present)
(1) CO2 + D-Ribulose 1,5-bisphosphate => 3-Phospho-D-glycerate. Reaction R00024. No gene is listed for this step.
(2) 3-Phospho-D-glycerate => 3-Phospho-D-glyceroyl phosphate. ATP + 3-Phospho-D-glycerate <=> ADP + 3-Phospho-D-glyceroyl phosphate (R01512, EC 2.7.2.3). Catalysed by phosphoglycerate kinase: pgk (SAI8T7_1006080).
(3) 3-Phospho-D-glyceroyl phosphate => D-Glyceraldehyde 3-phosphate. D-Glyceraldehyde 3-phosphate + Orthophosphate + NAD+ <=> 3-Phospho-D-glyceroyl phosphate + NADH + H+ (R01061, EC 1.2.1.12, 1.2.1.59). Catalysed by glyceraldehyde 3-phosphate dehydrogenase (phosphorylating): gapA1 (SAI8T7_1006070); glyceraldehyde-3-phosphate dehydrogenase (NAD(P)+) (phosphorylating): gapA2 (SAI8T7_1012280). Alternatively: D-Glyceraldehyde 3-phosphate + Orthophosphate + NADP+ <=> 3-Phospho-D-glyceroyl phosphate + NADPH + H+ (R01063, EC 1.2.1.59). Catalysed by glyceraldehyde-3-phosphate dehydrogenase (NAD(P)+) (phosphorylating): gapA2.
(4) D-Glyceraldehyde 3-phosphate <=> Glycerone phosphate (R01015, EC 5.3.1.1). Catalysed by triosephosphate isomerase (TIM): tpiA (SAI8T7_1006090).
(5) D-Glyceraldehyde 3-phosphate + Glycerone phosphate => D-Fructose 1,6-bisphosphate. D-Fructose 1,6-bisphosphate <=> Glycerone phosphate + D-Glyceraldehyde 3-phosphate (R01068, EC 4.1.2.13). Catalysed by fructose-bisphosphate aldolase, class I: fda (SAI8T7_1019440); fructose-bisphosphate aldolase, class II: fba (SAI8T7_1015640).
(6) D-Fructose 1,6-bisphosphate => D-Fructose 6-phosphate. D-Fructose 1,6-bisphosphate + H2O <=> D-Fructose 6-phosphate + Orthophosphate (R00762, EC 3.1.3.11). Catalysed by fructose-1,6-bisphosphatase III: fbp (SAI8T7_1018710).
(7) D-Fructose 6-phosphate + D-Glyceraldehyde 3-phosphate <=> D-Erythrose 4-phosphate + D-Xylulose 5-phosphate (R01067, EC 2.2.1.1). Catalysed by transketolase: tkt (SAI8T7_1009640).
(8) D-Erythrose 4-phosphate + Glycerone phosphate => Sedoheptulose 1,7-bisphosphate. Sedoheptulose 1,7-bisphosphate <=> Glycerone phosphate + D-Erythrose 4-phosphate (R01829, EC 4.1.2.13). Catalysed by fructose-bisphosphate aldolase, class I: fda; fructose-bisphosphate aldolase, class II: fba.
(9) From the product of step 7: D-Erythrose 4-phosphate + D-Fructose 6-phosphate => Sedoheptulose 7-phosphate + D-Glyceraldehyde 3-phosphate. Sedoheptulose 7-phosphate + D-Glyceraldehyde 3-phosphate <=> D-Erythrose 4-phosphate + D-Fructose 6-phosphate (R08575, EC 2.2.1.2). Catalysed by transaldolase: SAI8T7_1013080.
(10) From the product of step 8: Sedoheptulose 1,7-bisphosphate => Sedoheptulose 7-phosphate. Reaction R01845. No gene is listed for this step.
(11) Sedoheptulose 7-phosphate + D-Glyceraldehyde 3-phosphate <=> D-Ribose 5-phosphate + D-Xylulose 5-phosphate (R01641, EC 2.2.1.1). Catalysed by transketolase: tkt.
(12) D-Ribose 5-phosphate <=> D-Ribulose 5-phosphate (R01056, EC 5.3.1.6). Catalysed by ribose 5-phosphate isomerase A: rpiA (SAI8T7_1017270).
(13) From the product of step 11: D-Xylulose 5-phosphate => D-Ribulose 5-phosphate. D-Ribulose 5-phosphate <=> D-Xylulose 5-phosphate (R01529, EC 5.1.3.1). Catalysed by ribulose-phosphate 3-epimerase: cfxE (SAI8T7_1008720).
(14) D-Ribulose 5-phosphate => D-Ribulose 1,5-bisphosphate. Reaction R01523. No gene is listed for this step.

## Further reactions
  Oxaloacetate => Phosphoenolpyruvate. ATP + Oxaloacetate <=> ADP + Phosphoenolpyruvate + CO2 (R00341, EC 4.1.1.49). Catalysed by phosphoenolpyruvate carboxykinase (ATP): pckA (SAI8T7_1013130).
